One subsystem of 102618.7 (emmamglass/Bacterial_Pathogens_GENRE_Database), a genome-scale metabolic model of Helicobacter pylori NCTC 11637 = CCUG 17874 = ATCC 43504 = JCM 12093: 3 reactions and 3 genes.
The model file names no subsystems; reactions are grouped by the subsystem or pathway that their identifiers have in BiGG, VMH, KEGG or MetaCyc, so a group may be only a fragment of its pathway.
Gene identifiers with a prefix, such as hpn:HPIN_03530, appear to be sequence matches in KEGG and can belong to other species.

1. UDP-N-acetylmuramate:L-alanine ligase (ADP-forming), EC 6.3.2.8
   UDP-MurNAc + ATP + L-Alanine => ADP + Phosphate + H+ + UDP-N-acetylmuramoyl-L-alanine  (cytosol)
   Genes: hpn:HPIN_03530

2. UDP-N-acetylmuramoyl-L-alanine:D-glutamate ligase(ADP-forming), EC 6.3.2.9
   UDP-N-acetylmuramoyl-L-alanine + D-Glutamate + ATP => UDP-N-acetylmuramoyl-L-alanyl-D-glutamate + ADP + Phosphate + H+  (cytosol)
   Genes: hph:HPLT_02445

3. Glutamate Racemase, EC 5.1.1.3
   L-Glutamate <=> D-Glutamate  (cytosol)
   Genes: hpg:HPG27_509

Subsystem: D-Glutamine and D-glutamate metabolism